pfal_GV (Chenmengpin/computational-biology): Glycolysis
Organism: Plasmodium falciparum 3D7
23 reactions and 21 genes.

- Dihydroxyacetonephosphate + H+ + Nicotinamideadeninedinucleotide-reduced <-> Glycerol3-phosphate + Nicotinamideadeninedinucleotide in the apicoplast. glycerol-3-phosphate dehydrogenase (NAD), apicoplast, encoded by G3PDH [PF3D7_1114800].
- ATP + (R)-Glycerate -> D-Glycerate2-phosphate + ADP + H+ in the cytosol. glycerate kinase (EC 2.7.1.165, 2.7.1.31), encoded by PF3D7_1351600.
- D-Glycerate2-phosphate <-> H2O + Phosphoenolpyruvate in the cytosol. enolase (EC 4.2.1.11), encoded by ENO [PF3D7_1015900].
- ADP + H+ + Phosphoenolpyruvate -> ATP + Pyruvate in the cytosol. pyruvate kinase (EC 2.7.1.40), encoded by PyrK [PF3D7_0626800].
- L-Lactate + Nicotinamideadeninedinucleotide <-> H+ + Nicotinamideadeninedinucleotide-reduced + Pyruvate in the cytosol. L-lactate dehydrogenase (EC 1.1.1.27), encoded by PF3D7_1325200 or LDH [PF3D7_1324900].
- Glycerol3-phosphate + Nicotinamideadeninedinucleotide <-> Dihydroxyacetonephosphate + H+ + Nicotinamideadeninedinucleotide-reduced in the cytosol. glycerol-3-phosphate dehydrogenase (NAD) (EC 1.1.1.8, 1.1.1.94), encoded by PF3D7_1216200.
- D-Fructose1,6-bisphosphate <-> Dihydroxyacetonephosphate + Glyceraldehyde3-phosphate in the cytosol. fructose-bisphosphate aldolase (EC 4.1.2.13), encoded by FBPA [PF3D7_1444800].
- Dihydroxyacetonephosphate <-> Glyceraldehyde3-phosphate in the cytosol. triose-phosphate isomerase (EC 5.3.1.1), encoded by TIM [PF3D7_1439900] or PF3D7_0318800.
- Glyceraldehyde3-phosphate + Nicotinamideadeninedinucleotide + Phosphate <-> 3-Phospho-D-glyceroylphosphate + H+ + Nicotinamideadeninedinucleotide-reduced in the cytosol. glyceraldehyde-3-phosphate dehydrogenase (EC 1.2.1.12, 1.2.1.59), encoded by GAPDH [PF3D7_1462800].
- 3-Phospho-D-glycerate + ATP <-> 3-Phospho-D-glyceroylphosphate + ADP in the cytosol. phosphoglycerate kinase (EC 2.7.2.3), encoded by PGK [PF3D7_0922500].
- 3-Mercaptolactate + Nicotinamideadeninedinucleotide <-> H+ + Mercaptopyruvate + Nicotinamideadeninedinucleotide-reduced in the cytosol. 3-Mercaptolactate:NAD+ oxidoreductase, encoded by LDH [PF3D7_1324900].
- H+ + Methylglyoxal + Nicotinamideadeninedinucleotide-reduced <-> D_Lactaldehyde + Nicotinamideadeninedinucleotide in the cytosol. aldehyde reductase (EC 1.1.1.78, 1.1.1.79), encoded by PF3D7_1364600 or PF3D7_1409100.
- D-Glycerate2-phosphate <-> 3-Phospho-D-glycerate in the cytosol. phosphoglycerate mutase (EC 5.4.2.1, 5.4.2.11, 5.4.2.12), encoded by PGM2 [PF3D7_0413500] or PGM1 [PF3D7_1120100].
- ATP + Glycerol -> ADP + Glycerol3-phosphate + H+ in the cytosol. glycerol kinase (EC 2.7.1.30), encoded by PF3D7_1351600.
- ATP + D-Gluconate -> 6-Phospho-D-gluconate + ADP + H+ in the cytosol. gluconokinase (EC 2.7.1.12), encoded by PF3D7_1351600.
- ATP + D-Glucose -> ADP + D-Glucose6-phosphate + H+ in the cytosol. hexokinase (D-glucose:ATP) (EC 2.7.1.1, 2.7.1.2), encoded by HK [PF3D7_0624000].
- D-Glucose6-phosphate <-> D-Fructose6-phosphate in the cytosol. glucose-6-phosphate isomerase (EC 5.3.1.9), encoded by GPI [PF3D7_1436000].
- ATP + D-Fructose6-phosphate -> ADP + D-Fructose1,6-bisphosphate + H+ in the cytosol. phosphofructokinase (EC 2.7.1.11), encoded by PFK11 [PF3D7_1128300] or PFK9 [PF3D7_0915400].
- ATP + D-Glucosamine -> ADP + D-Glucosamine6-phosphate + H+ in the cytosol. hexokinase (D-glucosamine:ATP) (EC 2.7.1.1, 2.7.1.8), encoded by HK [PF3D7_0624000].
- ATP + D-Mannose -> ADP + H+ + D-Mannose6-phosphate in the cytosol. hexokinase (D-mannose:ATP) (EC 2.7.1.1, 2.7.1.7), encoded by HK [PF3D7_0624000].
- ATP + D-Fructose -> ADP + D-Fructose6-phosphate + H+ in the cytosol. hexokinase (D-fructose:ATP) (EC 2.7.1.1, 2.7.1.4), encoded by HK [PF3D7_0624000].
- alpha-D-Ribose1-phosphate <-> alpha-D-Ribose5-phosphate in the cytosol. phosphopentomutase (EC 5.4.2, 5.4.2.2, 5.4.2.7), encoded by PF3D7_1012500.
- D_Sorbitol [extracellular] <-> D_Sorbitol [cytosol]. SBT Dt, no gene assigned.

Genes: ENO, FBPA, PF3D7_1216200, G3PDH, GAPDH, PF3D7_1351600, HK, PF3D7_1325200, LDH, PFK11, PFK9, GPI, PGK, PGM2, PGM1, PF3D7_1012500, PyrK, TIM, PF3D7_0318800, PF3D7_1364600, PF3D7_1409100